Path2Models BMID000000142415: Glycosaminoglycan degradation
Organism: Brachyspira pilosicoli B2904
1 reaction and 1 gene.
The model assigns no subsystems; reactions are grouped by the KEGG pathway of their KEGG reaction, so a group may be only a fragment of its pathway. Arrows are two-way because the pipeline did not curate directions.

- H2O + MNXM9339 ⇌ D-glucopyranuronate + MNXM9322 in the intracellular. MNXR17580_i (EC 3.2.1.31), encoded by B2904_orf907.